AGORA2 Moraxella catarrhalis CO72: Biotin metabolism
Organism: Moraxella catarrhalis CO72
6 reactions and 8 genes.
Reactions are grouped by the subsystem they have in other AGORA2 strains.

1. 8-amino-7-oxononanoate synthase (AOXSr), EC 2.3.1.47
   L-alanine + H+ + Pimeloyl-CoA <=> 8-Amino-7-oxononanoate + CO2 + CoA  (cytoplasm)

2. adenosylmethionine-8-amino-7-oxononanoate transaminase (AMAOTr), EC 2.6.1.62
   8-Amino-7-oxononanoate + S-Adenosyl-L-methionine <=> S-Adenosyl-4-methylthio-2-oxobutanoate + 7,8-Diaminononanoate  (cytoplasm)
   Genes: 857573.3.113.peg

3. dethiobiotin synthase (DBTS), EC 6.3.3.3
   ATP + CO2 + 7,8-Diaminononanoate => ADP + Dethiobiotin + 3 H+ + phosphate  (cytoplasm)
   Genes: 857573.3.116.peg

4. Biotin synthase (BTS4), EC 2.8.1.6
   S-Adenosyl-L-methionine + Dethiobiotin + Sulfur => Biotin + 5-Deoxyadenosine + H+ + L-methionine  (cytoplasm)
   Genes: 857573.3.833.peg

5. biotin-carboxyl-carrier-protein:carbon-dioxide ligase (ADP-forming) (BTNCLi)
   Holocarboxylase (biotin covalent bound to Lys residue of apoC) + ATP + Bicarbonate => ADP + Carboxybiotin-carboxyl-carrier protein + H+ + phosphate  (cytoplasm)
   Genes: (E9W_RS01540 and E9W_RS01535 and unknown gene and E9W_RS06725) or WP_003672116.1

6. Malonyl-CoA methyltransferase BioC (MALCOAMT), EC 2.1.1.197
   S-Adenosyl-L-methionine + Malonyl-CoA => S-Adenosyl-L-homocysteine + Malonyl-CoA methyl ester  (cytoplasm)
   Genes: 857573.3.115_2.peg

Genes: 857573.3.113.peg, E9W_RS01540, E9W_RS01535, E9W_RS06725, WP_003672116.1, 857573.3.833.peg, 857573.3.116.peg, 857573.3.115_2.peg